bin38_SPAdes_re-assembly_contigs.fa_assembly.RAST.mdl (vicru93/Community-scale-metabolic-modelling-in-AD): Pyruvate metabolism
Organism: an organism or community that the file does not name
4 reactions and 10 genes.
The model file names no subsystems; reactions are grouped by the subsystem or pathway that their identifiers have in BiGG, VMH, KEGG or MetaCyc, so a group may be only a fragment of its pathway.

1. oxaloacetate carboxy-lyase (pyruvate-forming) (rxn00162_c0), EC 4.1.1.112, 4.1.1.3, 1.1.1.40, 1.1.1.38
   Oxaloacetate + H+ → CO2 + Pyruvate  (cytosol)
   Genes: bin38_SPAdes_re-assembly_contigs.fa_assembly.RAST.CDS.1349 and bin38_SPAdes_re-assembly_contigs.fa_assembly.RAST.CDS.2067_mRNA and bin38_SPAdes_re-assembly_contigs.fa_assembly.RAST.CDS.2067 and bin38_SPAdes_re-assembly_contigs.fa_assembly.RAST.CDS.1349_mRNA

2. ATP:pyruvate,phosphate phosphotransferase (rxn00151_c0), EC 2.7.9.1
   ATP + Phosphate + Pyruvate → PPi + AMP + Phosphoenolpyruvate + 2 H+  (cytosol)
   Genes: bin38_SPAdes_re-assembly_contigs.fa_assembly.RAST.CDS.1497_mRNA and bin38_SPAdes_re-assembly_contigs.fa_assembly.RAST.CDS.1497

3. Acetyl phosphate phosphohydrolase (rxn00227_c0), EC 3.6.1.7
   H2O + Acetylphosphate → Phosphate + Acetate + H+  (cytosol)
   Genes: bin38_SPAdes_re-assembly_contigs.fa_assembly.RAST.CDS.1579 and bin38_SPAdes_re-assembly_contigs.fa_assembly.RAST.CDS.1579_mRNA

4. (S)-Malate:NADP+ oxidoreductase(oxaloacetate-decarboxylating) (rxn00161_c0), EC 1.1.1.40
   NADP + L-Malate → NADPH + CO2 + Pyruvate  (cytosol)
   Genes: bin38_SPAdes_re-assembly_contigs.fa_assembly.RAST.CDS.268 and bin38_SPAdes_re-assembly_contigs.fa_assembly.RAST.CDS.268_mRNA

Genes: bin38_SPAdes_re-assembly_contigs.fa_assembly.RAST.CDS.1349, bin38_SPAdes_re-assembly_contigs.fa_assembly.RAST.CDS.2067_mRNA, bin38_SPAdes_re-assembly_contigs.fa_assembly.RAST.CDS.2067, bin38_SPAdes_re-assembly_contigs.fa_assembly.RAST.CDS.1349_mRNA, bin38_SPAdes_re-assembly_contigs.fa_assembly.RAST.CDS.1497_mRNA, bin38_SPAdes_re-assembly_contigs.fa_assembly.RAST.CDS.1497, bin38_SPAdes_re-assembly_contigs.fa_assembly.RAST.CDS.1579, bin38_SPAdes_re-assembly_contigs.fa_assembly.RAST.CDS.1579_mRNA, bin38_SPAdes_re-assembly_contigs.fa_assembly.RAST.CDS.268, bin38_SPAdes_re-assembly_contigs.fa_assembly.RAST.CDS.268_mRNA